Pyruvate metabolism in Lactobacillus johnsonii (strain CNCM I-12250 / La1 / NCC 533)
Subsystem of Path2Models BMID000000140939, a genome-scale metabolic model of Lactobacillus johnsonii (strain CNCM I-12250 / La1 / NCC 533). It holds 30 reactions and 31 genes.
The model assigns no subsystems; reactions are grouped by the KEGG pathway of their KEGG reaction, so a group may be only a fragment of its pathway. Arrows are two-way because the pipeline did not curate directions.

reaction | equation | compartment | EC | gene rule | PMID
MNXR341_i: Acetyl-CoA:acetyl-CoA C-acetyltransferase | CoA + acetoacetyl-CoA(4-) <=> 2 acetyl-CoA(4-) | intracellular | 2.3.1.16, 2.3.1.9 | LJ1609 | -
MNXR353_i: acetaldehyde:NAD+ oxidoreductase (CoA-acetylating) | H(+) + NADH(2-) + acetyl-CoA(4-) <=> CoA + acetaldehyde + NAD(+) | intracellular | 1.2.1.10 | LJ1766 or MetaCyc_GJN3_1590_MONOMER | -
MNXR3215_i: (S)-Lactate:NAD+ oxidoreductase | H(+) + NADH(2-) + pyruvate <=> (S)-lactate + NAD(+) | intracellular | 1.1.1.27 | LJ0274 or LJ1403 or MetaCyc_GJN3_283_MONOMER or MetaCyc_GJN3_1212_MONOMER | -
MNXR3190_i: (S)-Lactate:ferricytochrome-c 2-oxidoreductase | 2 H(+) + pyruvate + 2 ferrocytochrome c <=> (S)-lactate + 2 ferricytochrome c | intracellular | 1.1.2.3 | LJ0274 or LJ1403 | -
MNXR6946_i: (S)-Lactate:oxaloacetate oxidoreductase | pyruvate + (S)-malate <=> (S)-lactate + oxaloacetate | intracellular | 1.1.99.7 | LJ0274 or LJ1403 | -
MNXR3204_i: (S)-lactaldehyde:NAD+ oxidoreductase | H2O + (S)-lactaldehyde + NAD(+) <=> 2 H(+) + NADH(2-) + (S)-lactate | intracellular | 1.2.1.-, 1.2.1.21, 1.2.1.22 | MetaCyc_GJN3_1655_MONOMER | -
MNXR3212_i: (R)-Lactate:NAD+ oxidoreductase | H(+) + NADH(2-) + pyruvate <=> (R)-lactate + NAD(+) | intracellular | 1.1.1.28 | LJ0045 or MetaCyc_GJN3_49_MONOMER | -
MNXR3464_i: (S)-malate:NAD+ oxidoreductase | H(+) + NADH(2-) + oxaloacetate <=> NAD(+) + (S)-malate | intracellular | 1.1.1.299, 1.1.1.37, 1.1.1.38 | MetaCyc_GJN3_1212_MONOMER | -
MNXR2338_i: (S)-malate hydro-lyase (fumarate-forming) | H2O + fumarate(2-) <=> (S)-malate | intracellular | 4.2.1.2 | LJ1405 or MetaCyc_GJN3_1214_MONOMER | -
MNXR3388_i: acetyl-CoA:glyoxylate C-acetyltransferase (thioester-hydrolysing, carboxymethyl-forming) | H2O + acetyl-CoA(4-) + glyoxylate <=> H(+) + CoA + (S)-malate | intracellular | 2.3.3.9, 4.1.3.2 | - | -
MNXR3471_i: (S)-Malate:NADP+ oxidoreductase(oxaloacetate-decarboxylating) | CO(2) + pyruvate + NADPH <=> NADP(+) + (S)-malate | intracellular | 1.1.1.38, 1.1.1.39, 1.1.1.40, 4.1.1.3 | - | -
MNXR3470_i: (S)-malate:NAD+ oxidoreductase (decarboxylating) | NAD(+) + (S)-malate <=> NADH(2-) + CO(2) + pyruvate | intracellular | 1.1.1.38, 1.1.1.39, 1.1.1.40, 4.1.1.3 | - | -
MNXR4383_i: ATP:oxaloacetate carboxy-lyase (transphosphorylating;phosphoenolpyruvate-forming) | CO(2) + ADP + phosphoenolpyruvate <=> ATP + oxaloacetate | intracellular | 4.1.1.49 | LJ0149 or LJ1272 or LJ1273 or MetaCyc_GJN3_1136_MONOMER or MetaCyc_GJN3_1137_MONOMER | -
MNXR4381_i: phosphate:oxaloacetate carboxy-lyase (adding phosphate;phosphoenolpyruvate-forming) | H(+) + oxaloacetate + phosphate <=> CO(2) + H2O + phosphoenolpyruvate | intracellular | 4.1.1.31 | LJ1272 or LJ1273 or LJ0149 | -
MNXR4372_i: Pyruvate:oxygen 2-oxidoreductase (phosphorylating) | H(+) + pyruvate + dioxygen + phosphate <=> CO(2) + hydrogen peroxide + acetyl phosphate(2-) | intracellular | 1.2.3.3 | LJ1853 or MetaCyc_GJN3_1914_MONOMER | -
MNXR4502_i: acetyl-CoA:phosphate acetyltransferase | CoA + acetyl phosphate(2-) <=> acetyl-CoA(4-) + phosphate | intracellular | 2.3.1.8 | LJ0884 or MetaCyc_GJN3_746_MONOMER | -
MNXR4175_i: Acetyl-CoA:formate C-acetyltransferase | CoA + pyruvate <=> acetyl-CoA(4-) + formate | intracellular | 1.97.1.4, 2.3.1.54 | - | -
MNXR3135_i: acetyl-CoA:3-methyl-2-oxobutanoate C-acetyltransferase (thioester-hydrolysing, carboxymethyl-forming) | H2O + acetyl-CoA(4-) + 3-methyl-2-oxobutanoate <=> H(+) + CoA + (2S)-2-isopropylmalate(2-) | intracellular | 2.3.3.13, 4.1.3.12 | - | -
MNXR56605_i: pyruvate:ferredoxin 2-oxidoreductase (CoA-acetylating) | H(+) + CO(2) + reduced ferredoxin + acetyl-CoA(4-) <=> CoA + oxidized ferredoxin + pyruvate | intracellular | 1.2.7.-, 1.2.7.1 | - | -
MNXR4545_i: ATP:pyruvate 2-O-phosphotransferase | pyruvate + ATP <=> H(+) + ADP + phosphoenolpyruvate | intracellular | 2.7.1.40 | LJ1080 or MetaCyc_GJN3_945_MONOMER | -
MNXR15015_i: NTP:pyruvate O2-phosphotransferase | pyruvate + ribonucleoside triphosphate <=> ribonucleoside diphosphate + phosphoenolpyruvate | intracellular | 2.7.1.40 | LJ1080 | -
MNXR55831_i: GTP:oxaloacetate carboxy-lyase (adding GTP;phosphoenolpyruvate-forming) | H(+) + oxaloacetate + GTP <=> CO(2) + GDP(2-) + phosphoenolpyruvate | intracellular | 4.1.1.32 | LJ0149 or LJ1272 or LJ1273 or MetaCyc_GJN3_1136_MONOMER or MetaCyc_GJN3_1137_MONOMER | -
MNXR59103_i: pyruvate:thiamin diphosphate acetaldehydetransferase (decarboxylating) | H(+) + H(+) + pyruvate + Thiamine diphosphate <=> CO(2) + 2-Hydroxyethyl-ThPP | intracellular | 1.2.4.1, 2.2.1.6, 4.1.1.1 | LJ1124 | -
MNXR57656_i: ITP:oxaloacetate carboxy-lyase (adding ITP; phosphoenolpyruvate-forming) | H(+) + CO(2) + phosphoenolpyruvate + IDP <=> ITP(3-) + oxaloacetate | intracellular | 4.1.1.32, 4.1.1.49 | LJ0149 or LJ1272 or LJ1273 | -
MNXR6073_i: diphosphate:oxaloacetate carboxy-lyase (transphosphorylating;phosphoenolpyruvate-forming) | CO(2) + phosphoenolpyruvate + phosphate <=> diphosphate(3-) + oxaloacetate | intracellular | 4.1.1.38 | MetaCyc_GJN3_1136_MONOMER or MetaCyc_GJN3_1137_MONOMER | -
MNXR8294_i: diphosphate:acetate phosphotransferase | acetyl phosphate(2-) + phosphate <=> diphosphate(3-) + acetate | intracellular | 2.7.2.12 | LJ0485 or LJ0912 | -
MNXR390_i: ATP:acetate phosphotransferase | acetyl phosphate(2-) + ADP <=> acetate + ATP | intracellular | 2.7.2.1, 2.7.2.15 | LJ0485 or LJ0912 or MetaCyc_GJN3_509_MONOMER or MetaCyc_GJN3_774_MONOMER | -
MNXR461_i: Acetyl phosphate phosphohydrolase | H2O + acetyl phosphate(2-) <=> H(+) + acetate + phosphate | intracellular | 3.6.1.7 | LJ1628 | -
MNXR4414_i: ATP:pyruvate,water phosphotransferase | H2O + pyruvate + ATP <=> 2 H(+) + AMP + phosphoenolpyruvate + phosphate | intracellular | 2.7.9.2 | LJ1080 | -
MNXR35686_i: Succinate:ubiquinone oxidoreductase | succinate(2-) + Ubiquinone <=> Ubiquinol + fumarate(2-) | intracellular | 1.3.5.1 | LJ0051 or LJ1404 | -

Genes: LJ0274, LJ1403, MetaCyc_GJN3_283_MONOMER, MetaCyc_GJN3_1212_MONOMER, LJ1080, MetaCyc_GJN3_945_MONOMER, LJ0149, LJ1272, LJ1273, MetaCyc_GJN3_1136_MONOMER, MetaCyc_GJN3_1137_MONOMER, LJ1405, MetaCyc_GJN3_1214_MONOMER, LJ1609, LJ1766, MetaCyc_GJN3_1590_MONOMER, LJ0884, MetaCyc_GJN3_746_MONOMER, LJ0485, LJ0912, MetaCyc_GJN3_509_MONOMER, MetaCyc_GJN3_774_MONOMER, LJ0045, MetaCyc_GJN3_49_MONOMER, LJ1853, MetaCyc_GJN3_1914_MONOMER, LJ1628, LJ1124, LJ0051, LJ1404, MetaCyc_GJN3_1655_MONOMER